One subsystem of AGORA2 Escherichia coli SEPT362, a genome-scale metabolic model of Escherichia coli SEPT362, version 2.01: 18 reactions and 9 genes.

1. Hydrolysis of L-alanyl-L-aspartate, EC 3.4.11.23
   L-alanyl-L-aspartate + H2O ⇌ L-alanine + L-aspartate  (cytosol)
   Genes: A364_RS23380 or A364_RS24705 or A364_RS12930 or A364_RS19505 or A364_RS22960 or (A364_RS20270 or A364_RS03820) or A364_RS12315 or (A364_RS24565 or A364_RS20270 or A364_RS03820)

2. Hydrolysis of L-alanyl-L-glutamine, EC 3.4.11.23
   L-alanyl-L-glutamine + H2O ⇌ L-alanine + L-glutamine  (cytosol)
   Genes: A364_RS23380 or A364_RS24705 or A364_RS12930 or A364_RS19505 or A364_RS22960 or (A364_RS03820 or A364_RS20270) or A364_RS12315 or (A364_RS24565 or A364_RS20270 or A364_RS03820)

3. Hydrolysis of L-alanyl-L-glutamate, EC 3.4.11.23
   L-alanyl-L-glutamate + H2O ⇌ L-alanine + L-glutamate  (cytosol)
   Genes: A364_RS23380 or A364_RS24705 or A364_RS12930 or A364_RS19505 or A364_RS22960 or (A364_RS03820 or A364_RS20270) or A364_RS12315 or (A364_RS24565 or A364_RS20270 or A364_RS03820)

4. Hydrolysis of L-alanylglycine, EC 3.4.11.23
   L-alanylglycine + H2O ⇌ L-alanine + Glycine  (cytosol)
   Genes: A364_RS23380 or A364_RS24705 or A364_RS12930 or A364_RS19505 or A364_RS22960 or (A364_RS20270 or A364_RS03820) or A364_RS12315 or (A364_RS24565 or A364_RS20270 or A364_RS03820)

5. Hydrolysis of L-alanyl-L-histidine, EC 3.4.11.23
   L-alanyl-L-histidine + H2O ⇌ L-alanine + L-histidine  (cytosol)
   Genes: A364_RS23380 or A364_RS24705 or A364_RS12930 or A364_RS19505 or A364_RS22960 or (A364_RS03820 or A364_RS20270) or A364_RS12315 or (A364_RS24565 or A364_RS20270 or A364_RS03820)

6. Hydrolysis of L-alanyl-L-leucine, EC 3.4.11.23
   L-alanyl-L-leucine + H2O ⇌ L-alanine + L-leucine  (cytosol)
   Genes: A364_RS23380 or A364_RS24705 or A364_RS12930 or A364_RS19505 or A364_RS22960 or (A364_RS03820 or A364_RS20270) or A364_RS12315 or (A364_RS24565 or A364_RS03820 or A364_RS20270)

7. Hydrolysis of L-alanyl-L-threonine, EC 3.4.11.23
   L-alanyl-L-threonine + H2O ⇌ L-alanine + L-threonine  (cytosol)
   Genes: A364_RS23380 or A364_RS24705 or A364_RS12930 or A364_RS19505 or A364_RS22960 or (A364_RS20270 or A364_RS03820) or A364_RS12315 or (A364_RS20270 or A364_RS03820 or A364_RS24565)

8. Hydrolysis of L-methionyl-L-alanine, EC 3.4.11.23
   H2O + L-methionyl-L-alanine ⇌ L-alanine + L-methionine  (cytosol)
   Genes: A364_RS23380 or A364_RS24705 or A364_RS12930 or A364_RS19505 or A364_RS22960 or (A364_RS03820 or A364_RS20270) or A364_RS12315 or (A364_RS24565 or A364_RS03820 or A364_RS20270)

9. Hydrolysis of Glycyl-L-methionine, EC 3.4.11.23
   Glycyl-L-methionine + H2O ⇌ Glycine + L-methionine  (cytosol)
   Genes: A364_RS23380 or A364_RS24705 or A364_RS12930 or A364_RS19505 or A364_RS22960 or (A364_RS03820 or A364_RS20270) or A364_RS12315 or (A364_RS24565 or A364_RS03820 or A364_RS20270)

10. Hydrolysis of Glycyl-L-asparagine, EC 3.4.11.23
   Glycyl-L-asparagine + H2O ⇌ L-asparagine + Glycine  (cytosol)
   Genes: A364_RS23380 or A364_RS24705 or A364_RS12930 or A364_RS19505 or A364_RS22960 or (A364_RS20270 or A364_RS03820) or A364_RS12315 or (A364_RS03820 or A364_RS20270 or A364_RS24565)

11. Hydrolysis of Glycyl-L-aspartate, EC 3.4.11.23
   Glycyl-L-aspartate + H2O ⇌ L-aspartate + Glycine  (cytosol)
   Genes: A364_RS23380 or A364_RS24705 or A364_RS12930 or A364_RS19505 or A364_RS22960 or (A364_RS20270 or A364_RS03820) or A364_RS12315 or (A364_RS24565 or A364_RS20270 or A364_RS03820)

12. Hydrolysis of Glycyl-L-glutamine, EC 3.4.11.23
   Glycyl-L-glutamine + H2O ⇌ L-glutamine + Glycine  (cytosol)
   Genes: A364_RS23380 or A364_RS24705 or A364_RS12930 or A364_RS19505 or A364_RS22960 or (A364_RS03820 or A364_RS20270) or A364_RS12315 or (A364_RS20270 or A364_RS03820 or A364_RS24565)

13. Hydrolysis of Glycyl-L-glutamate, EC 3.4.11.23
   Glycyl-L-glutamate + H2O ⇌ L-glutamate + Glycine  (cytosol)
   Genes: A364_RS23380 or A364_RS24705 or A364_RS12930 or A364_RS19505 or A364_RS22960 or (A364_RS20270 or A364_RS03820) or A364_RS12315 or (A364_RS03820 or A364_RS20270 or A364_RS24565)

14. Hydrolysis of Glycylleucine, EC 3.4.11.2
   Glycylleucine + H2O ⇌ Glycine + L-leucine  (cytosol)
   Genes: A364_RS23380 or A364_RS24705 or A364_RS12930 or A364_RS19505 or A364_RS22960 or (A364_RS03820 or A364_RS20270) or A364_RS12315 or (A364_RS20270 or A364_RS03820 or A364_RS24565)

15. Hydrolysis of Glycylphenylalanine, EC 3.4.11.2
   Glycylphenylalanine + H2O ⇌ Glycine + L-phenylalanine  (cytosol)
   Genes: A364_RS23380 or A364_RS24705 or A364_RS12930 or A364_RS19505 or A364_RS22960 or (A364_RS03820 or A364_RS20270) or A364_RS12315 or (A364_RS20270 or A364_RS03820 or A364_RS24565)

16. Hydrolysis of Prolylglycine, EC 3.4.13.18
   Glycylproline + H2O ⇌ Glycine + L-proline  (cytosol)
   Genes: A364_RS23380 or A364_RS24705 or A364_RS12930 or A364_RS19505 or A364_RS22960 or (A364_RS20270 or A364_RS03820) or A364_RS12315 or (A364_RS20270 or A364_RS03820 or A364_RS24565)

17. Hydrolysis of Glycyl-L-tyrosine, EC 3.4.11.23
   Glycyl-L-tyrosine + H2O ⇌ Glycine + L-tyrosine  (cytosol)
   Genes: A364_RS23380 or A364_RS24705 or A364_RS12930 or A364_RS19505 or A364_RS22960 or (A364_RS20270 or A364_RS03820) or A364_RS12315 or (A364_RS24565 or A364_RS03820 or A364_RS20270)

18. Gly-Cys aminopeptidase
   Gly-Cys + H2O → L-cysteine + Glycine  (cytosol)
   Genes: A364_RS23380 or A364_RS24705 or A364_RS12930 or A364_RS19505 or A364_RS22960 or (A364_RS03820 or A364_RS20270) or A364_RS12315 or (A364_RS24565 or A364_RS03820 or A364_RS20270)

Subsystem: Peptide metabolism